. (ModelSEED/MicrobiomeNotebooks): Lysine biosynthesis
Organism: Bacteroides eggerthii DSM 20697
15 reactions and 10 genes.
The model file names no subsystems; reactions are grouped by the subsystem or pathway that their identifiers have in BiGG, VMH, KEGG or MetaCyc, so a group may be only a fragment of its pathway.

1. L-aspartate-4-semialdehyde hydro-lyase [adding pyruvate and cyclizing; (2S,4S)-4-hydroxy-2,3,4,5-tetrahydrodipicolinate-forming] (rxn40037_c0), EC 4.3.3.7
   Pyruvate + L-Aspartate4-semialdehyde → H2O + H+ + (2S,4S)-4-Hydroxy-2,3,4,5-tetrahydrodipicolinate  (cytosol)
   Genes: LKAJBD_11545 and LKAJBD_02440

2. 2,3,4,5-tetrahydrodipicolinate:NADP+ 4-oxidoreductase (rxn39452_c0)
   H2O + NADP + tetrahydrodipicolinate ⇌ NADPH + H+ + (2S,4S)-4-Hydroxy-2,3,4,5-tetrahydrodipicolinate  (cytosol)
   Genes: LKAJBD_03280

3. 2,3,4,5-tetrahydrodipicolinate:NAD+ 4-oxidoreductase (rxn39451_c0), EC 1.17.1.8
   H2O + NAD + tetrahydrodipicolinate ⇌ NADH + H+ + (2S,4S)-4-Hydroxy-2,3,4,5-tetrahydrodipicolinate  (cytosol)
   Genes: LKAJBD_03280

4. LL-2,6-Diaminoheptanedioate 2-epimerase (rxn01974_c0), EC 5.1.1.7
   LL-2,6-Diaminopimelate ⇌ meso-2,6-Diaminopimelate  (cytosol)
   Genes: LKAJBD_10795

5. UDP-N-acetylmuramoyl-L-alanyl-D-glutamate:(L)-meso-2,6-diaminoheptanedioate gamma-ligase (ADP-forming) (rxn02011_c0), EC 6.3.2.13
   ATP + meso-2,6-Diaminopimelate + UDP-N-acetylmuramoyl-L-alanyl-D-glutamate → ADP + Phosphate + H+ + UDP-N-acetylmuramoyl-L-alanyl-D-gamma-glutamyl-meso-2-6-diaminopimelate  (cytosol)
   Genes: LKAJBD_03710

6. UDP-N-acetylmuramoyl-L-alanyl-D-glutamyl-meso-2,6-diaminoheptanedioate:D-alanyl-D-alanine ligase(ADP-forming) (rxn03164_c0), EC 6.3.2.10, 6.3.2.15
   ATP + Ala-Ala + UDP-N-acetylmuramoyl-L-alanyl-D-gamma-glutamyl-meso-2-6-diaminopimelate → ADP + Phosphate + H+ + UDP-N-acetylmuramoyl-L-alanyl-D-glutamyl-6-carboxy-L-lysyl-D-alanyl- D-alanine  (cytosol)
   Genes: LKAJBD_04115 or LKAJBD_06140

7. meso-2,6-diaminoheptanedioate:NADP+ oxidoreductase (deaminating) (rxn01991_c0), EC 1.4.1.16
   H2O + NADP + meso-2,6-Diaminopimelate ⇌ NADPH + NH3 + H+ + L-2-Amino-6-oxopimelate  (cytosol)
   Genes: LKAJBD_16975

8. rxn03012 (rxn03012_c0), EC 3.5.99.-
   L-2-Amino-6-oxopimelate → H2O + H+ + tetrahydrodipicolinate  (cytosol)

9. 2,3,4,5-Tetrahydrodipicolinate:NADP+ oxidoreductase (rxn02929_c0), EC 1.3.1.26
   NADP + tetrahydrodipicolinate ⇌ NADPH + H+ + Dihydrodipicolinate  (cytosol)
   Genes: LKAJBD_03280

10. Acetyl-CoA:L-2,3,4,5-tetrahydrodipicolinate N2-acetyltransferase (rxn03030_c0), EC 2.3.1.89
   H2O + Acetyl-CoA + tetrahydrodipicolinate → CoA + L-2-Acetamido-6-oxopimelate  (cytosol)

11. Acetyl-L,L-diaminopimelate aminotransferase (rxn03086_c0), EC 2.6.1.-
   L-2-Acetamido-6-oxopimelate + L-Glutamate → N-acetyl-LL-2,6-diaminopimelate + 2-Oxoglutarate  (cytosol)

12. LL-2,6-diaminoheptanedioate:2-oxoglutarate aminotransferase (rxn07441_c0), EC 2.6.1.83
   2-Oxoglutarate + LL-2,6-Diaminopimelate → H2O + L-Glutamate + H+ + tetrahydrodipicolinate  (cytosol)
   Genes: LKAJBD_10790

13. L-2-Aminoadipate:2-oxoglutarate aminotransferase (rxn01423_c0), EC 2.6.1.39
   L-2-Aminoadipate + 2-Oxoglutarate → 2-Oxoadipate + L-Glutamate  (cytosol)

14. N6-Acetyl-LL-2,6-diaminoheptanedioate amidohydrolase (rxn01972_c0), EC 3.5.1.47
   H2O + N-acetyl-LL-2,6-diaminopimelate → Acetate + LL-2,6-Diaminopimelate  (cytosol)

15. meso-2,6-diaminoheptanedioate carboxy-lyase (L-lysine-forming) (rxn00313_c0), EC 4.1.1.20
   H+ + meso-2,6-Diaminopimelate → CO2 + L-Lysine  (cytosol)
   Genes: LKAJBD_09995